2702.165 (emmamglass/bacterialvaginosis_interactions): Taurine and hypotaurine metabolism
Organism: Gardnerella vaginalis
3 reactions and 2 genes.
The model file names no subsystems; reactions are grouped by the subsystem or pathway that their identifiers have in BiGG, VMH, KEGG or MetaCyc, so a group may be only a fragment of its pathway.
The model names genes by KEGG entries, such as gvh:HMPREF9231_0975. These are probably homologs, not this organism's own genes.

1. Acetyl-Coa:Phosphate Acetyltransferase (rxn34298_c), EC 2.3.1.8
   Phosphate + Acetyl-CoA <-> Acetylphosphate + CoA  (cytosol)
   Genes: gvh:HMPREF9231_0975

2. Acetate Kinase (Ec:2.7.2.1) (rxn34299_c), EC 2.7.2.15
   ATP + Acetate <-> ADP + Acetylphosphate  (cytosol)
   Genes: gvh:HMPREF9231_0976

3. Cysteamine:oxygen oxidoreductase (rxn01785_c), EC 1.13.11.19
   Cysteamine + O2 <-> H+ + Hypotaurine  (cytosol)

Genes: gvh:HMPREF9231_0975, gvh:HMPREF9231_0976